EMBL GEMs Mycobacterium avium subsp paratuberculosis K 10: Murein Biosynthesis
Organism: Mycobacterium avium subsp paratuberculosis K 10
4 reactions and 3 genes.
The model file names no subsystems; reactions are grouped by the subsystem or pathway that their identifiers have in BiGG, VMH, KEGG or MetaCyc, so a group may be only a fragment of its pathway.

1. Murein L,D-carboxypeptidase (murein4p4p) (periplasm) (MLDCP1Bpp), EC 3.4.17.13
   H2O + Two linked disacharide tetrapeptide murein units (uncrosslinked, middle of chain) → D-Alanine + Two linked disacharide tetrapeptide and tripeptide murein units (uncrosslinked, middle of chain)  (periplasm)

2. Murein polymerizing transglycosylase (MPTG)
   2 Undecaprenyl-diphospho-N-acetylmuramoyl-(N-acetylglucosamine)-L-ala-D-glu-meso-2,6-diaminopimeloyl-D-ala-D-ala [cytosol] → 2 H+ [cytosol] + 2 Undecaprenyl diphosphate [cytosol] + Two linked disacharide pentapeptide murein units (uncrosslinked, middle of chain) [periplasm]
   Genes: WP_003876791.1 or WP_010948714.1

3. Murein crosslinking transpeptidase 1A:(A2pm->D-ala) (periplasm) (MCTP1App)
   Two linked disacharide pentapeptide murein units (uncrosslinked, middle of chain) → D-Alanine + Two disacharide linked murein units, pentapeptide crosslinked tetrapeptide (A2pm->D-ala) (middle of chain)  (periplasm)
   Genes: WP_003876791.1

4. Murein D,D-carboxypeptidase (murein5px4p) (periplasm) (MDDCP1pp), EC 3.4.16.4
   H2O + Two disacharide linked murein units, pentapeptide crosslinked tetrapeptide (A2pm->D-ala) (middle of chain) → D-Alanine + Two disacharide linked murein units, tetrapeptide corsslinked tetrapeptide (A2pm->D-ala) (middle of chain)  (periplasm)
   Genes: WP_010948859.1